Lipopolysaccharide Biosynthesis / Recycling in an organism or community that the file does not name
Subsystem of Methylacidiphylum fumariolicum Pic - GEMv1.0.2 (cristalzucsd/Methylacidiphilum_fumariolicum), a genome-scale metabolic model of an organism or community that the file does not name. It holds 13 reactions and 11 genes.
The model file names no subsystems; reactions are grouped by the subsystem or pathway that their identifiers have in BiGG, VMH, KEGG or MetaCyc, so a group may be only a fragment of its pathway.

1. 3-deoxy -D-manno-octulosonic -acid 8-phosphate synthase, EC 2.5.1.55
   D-arabinofuranose 5-phosphate + phosphoenolpyruvate + H2O → 3-deoxy-D-manno-octulosonate 8-phosphate + phosphate  (cytosol)
   Genes: kdsA [KZZ20_RS02350]

2. 3-deoxy-manno-octulosonate-8-phosphatase, EC 3.1.3.45
   3-deoxy-D-manno-octulosonate 8-phosphate + H2O ⇌ 3-deoxy-alpha-D-manno-2-octulosonate + phosphate  (cytosol)

3. 3-deoxy-manno-octulosonate cytidylyltransferase, EC 2.7.7.38
   CTP + 3-deoxy-alpha-D-manno-2-octulosonate ⇌ CMP-3-deoxy-beta-D-manno-octulosonate + diphosphate  (cytosol)
   Genes: kdsB [KZZ20_RS02340]

4. 3-deoxy-D-manno-octulosonic acid transferase, EC 2.4.99.12
   CMP-3-deoxy-beta-D-manno-octulosonate + lipid IVA (E. coli) ⇌ CMP + alpha-Kdo-(2->6)-lipid IVA (E. coli) + H+  (cytosol)
   Genes: KZZ20_RS07580

5. 3-deoxy-D-manno-octulosonic acid transferase, EC 2.4.99.13
   CMP-3-deoxy-beta-D-manno-octulosonate + alpha-Kdo-(2->6)-lipid IVA (E. coli) ⇌ CMP + alpha-Kdo-(2->4)-alpha-Kdo-(2->6)-lipid IVA (E. coli) + H+  (cytosol)
   Genes: KZZ20_RS07580

6. UDP-N-acetylglucosamine acyltransferase, EC 2.3.1.129
   a (3R)-3-hydroxytetradecanoyl-[acp] + UDP-N-acetyl-alpha-D-glucosamine ⇌ a soluble [acyl-carrier protein] + UDP-3-O-[(3R)-3-hydroxymyristoyl]-N-acetyl-alpha-D-glucosamine  (cytosol)
   Genes: lpxA [KZZ20_RS00890] or lpxA [KZZ20_RS04560]

7. UDP-3-O-(3-hydroxymyristoyl)glucosamine acyltransferase, EC 2.3.1.191
   a (3R)-3-hydroxytetradecanoyl-[acp] + UDP-3-O-(3-hydroxymyristoyl)-alpha-D-glucosamine ⇌ a soluble [acyl-carrier protein] + UDP-2-N,3-O-bis[(3R)-3-hydroxytetradecanoyl]-alpha-D-glucosamine + H+  (cytosol)
   Genes: lpxD [KZZ20_RS09055]

8. Lipid A disaccaride synthase, EC 2.4.1.182
   lipid X (E. coli) + UDP-2-N,3-O-bis[(3R)-3-hydroxytetradecanoyl]-alpha-D-glucosamine ⇌ lipid A disaccharide (E. coli) + H+ + UDP  (cytosol)
   Genes: lpxB [KZZ20_RS06480]

9. Tetraacyldisaccharide 4'kinase, EC 2.7.1.130
   ATP + lipid A disaccharide (E. coli) ⇌ ADP + lipid IVA (E. coli) + H+  (cytosol)
   Genes: lpxK [KZZ20_RS05760]

10. UDP-sugar hydrolase, EC 3.6.1.54
   UDP-2-N,3-O-bis[(3R)-3-hydroxytetradecanoyl]-alpha-D-glucosamine + H2O ⇌ lipid X (E. coli) + 2 H+ + UMP  (cytosol)
   Genes: lpxI [KZZ20_RS06470]

11. UDP-3-O-acetylglucosamine deacetylase, EC 3.5.1.108
   UDP-3-O-[(3R)-3-hydroxymyristoyl]-N-acetyl-alpha-D-glucosamine + H2O ⇌ acetate + UDP-3-O-(3-hydroxymyristoyl)-alpha-D-glucosamine  (cytosol)
   Genes: KZZ20_RS04555

12. Heptosyltransferase II (LPS core synthesis), EC 2.4.1.-
   ADP-L-glycero-beta-D-manno-heptose + heptosyl-Kdo2-lipid A ⇌ ADP + (heptosyl)2-Kdo2-lipid A + H+  (cytosol)
   Genes: waaF [KZZ20_RS05755]

13. Sedoheptulose 7-phosphate isomerase, EC 5.3.1.28
   D-sedoheptulose 7-phosphate ⇌ D-glycero-D-manno-heptose 7-phosphate  (cytosol)
   Genes: KZZ20_RS07885

Genes: kdsA, lpxA, waaF, kdsB, lpxB, KZZ20_RS07885, lpxI, KZZ20_RS04555, lpxD, lpxK, KZZ20_RS07580